Cardiolipin Biosynthesis CL(18:0/18:0/22:5(7Z,10Z,13Z,16Z,19Z)/22:6(4Z,7Z,10Z,13Z,16Z,19Z)) (SMP0078286, PW079302)

Organism: Bos taurus
Category: Metabolic

Description
Cardiolipin (CL) is an important component of the inner mitochondrial membrane where it constitutes about 20% of the total lipid composition. It is essential for the optimal function of numerous enzymes that are involved in mitochondrial energy metabolism. (Wikipedia) Cardiolipin biosynthesis occurs mainly in the mitochondria, but there also exists an alternative synthesis route for CDP-diacylglycerol that takes place in the endoplasmic reticulum. This second route may supplement this pathway. All membrane-localized enzymes are coloured dark green in the image. First, dihydroxyacetone phosphate (or glycerone phosphate) from glycolysis is used by the cytosolic enzyme glycerol-3-phosphate dehydrogenase [NAD(+)] to synthesize sn-glycerol 3-phosphate. Second, the mitochondrial outer membrane enzyme glycerol-3-phosphate acyltransferase esterifies an acyl-group to the sn-1 position of sn-glycerol 3-phosphate to form 1-acyl-sn-glycerol 3-phosphate (lysophosphatidic acid or LPA). Third, the enzyme 1-acyl-sn-glycerol-3-phosphate acyltransferase converts LPA into phosphatidic acid (PA or 1,2-diacyl-sn-glycerol 3-phosphate) by esterifying an acyl-group to the sn-2 position of the glycerol backbone. PA is then transferred to the inner mitochondrial membrane to continue cardiolipin synthesis. Fourth, magnesium-dependent phosphatidate cytidylyltransferase catalyzes the conversion of PA into CDP-diacylglycerol. Fifth, CDP-diacylglycerol--glycerol-3-phosphate 3-phosphatidyltransferase synthesizes phosphatidylglycerophosphate (PGP). Sixth, phosphatidylglycerophosphatase and protein-tyrosine phosphatase dephosphorylates PGP to form phosphatidylglycerol (PG). Last, cardiolipin synthase catalyzes the synthesis of cardiolipin by transferring a phosphatidyl group from a second CDP-diacylglycerol to PG. It requires a divalent metal cation cofactor.

Reactions
1. NADH + Dihydroxyacetone phosphate + Hydrogen Ion => NAD + Glycerol 3-phosphate; enzyme: Glycerol-3-phosphate dehydrogenase [NAD(+)], cytoplasmic (GPD1)
2. Stearoyl-CoA + Glycerol 3-phosphate => Coenzyme A + LPA(18:0/0:0); enzyme: Dihydroxyacetone phosphate acyltransferase (GNPAT)
3. Stearoyl-CoA + LPA(18:0/0:0) => Coenzyme A + PA(18:0/18:0); enzyme: 1-acyl-sn-glycerol-3-phosphate acyltransferase delta (AGPAT4)
4. Transport: PA(18:0/18:0) [Mitochondrial Outer Membrane] => PA(18:0/18:0) [Mitochondrial Inner Membrane]
5. Cytidine triphosphate + PA(18:0/18:0) => Pyrophosphate + CDP-DG(18:0/18:0); enzyme: Phosphatidate cytidylyltransferase 2 (CDS2); EC 2.7.7.41
6. CDP-DG(18:0/18:0) + Glycerol 3-phosphate => Cytidine monophosphate + PGP(18:0/18:0); enzyme: CDP-diacylglycerol--glycerol-3-phosphate 3-phosphatidyltransferase, mitochondrial (PGS1); EC 2.7.8.5
7. Water + PGP(18:0/18:0) => PG(18:0/18:0) + Phosphate; enzyme: Protein tyrosine phosphatase, mitochondrial 1 (PTPMT1)
8. PG(18:0/18:0) + CDP-DG(22:5(7Z,10Z,13Z,16Z,19Z)/22:6(4Z,7Z,10Z,13Z,16Z,19Z)) => Cytidine monophosphate + CL(18:0/18:0/22:5(7Z,10Z,13Z,16Z,19Z)/22:6(4Z,7Z,10Z,13Z,16Z,19Z)); enzyme: CRLS1 protein (CRLS1)

Linked pathways
Glycolysis via Dihydroxyacetone phosphate

Proteins
Glycerol-3-phosphate dehydrogenase [NAD(+)], cytoplasmic (GPD1, Q5EA88); Phosphatidate cytidylyltransferase 2 (CDS2, A0JNC1); Dihydroxyacetone phosphate acyltransferase (GNPAT, A4IF87); CDP-diacylglycerol--glycerol-3-phosphate 3-phosphatidyltransferase, mitochondrial (PGS1, Q2KJ28); CRLS1 protein (CRLS1, A5PJS7); Protein tyrosine phosphatase, mitochondrial 1 (PTPMT1, Q2NKZ7); 1-acyl-sn-glycerol-3-phosphate acyltransferase delta (AGPAT4, Q5E9R2)

Metabolites
CDP-DG(18:0/18:0); CDP-DG(22:5(7Z,10Z,13Z,16Z,19Z)/22:6(4Z,7Z,10Z,13Z,16Z,19Z)); CL(18:0/18:0/22:5(7Z,10Z,13Z,16Z,19Z)/22:6(4Z,7Z,10Z,13Z,16Z,19Z)); Coenzyme A; Cytidine monophosphate; Cytidine triphosphate; Dihydroxyacetone phosphate; Glycerol 3-phosphate; Hydrogen Ion; LPA(18:0/0:0); NAD; NADH; PA(18:0/18:0); PG(18:0/18:0); PGP(18:0/18:0); Phosphate; Pyrophosphate; Stearoyl-CoA; Water